S1SBMLmodel (Benjamin-Reyes-S/MitoCore-curation-workflow): Propanoate synthesis
Organism: Homo sapiens
4 reactions and 3 genes.

1. MMCDm (S)-Methylmalonyl-CoA --> Propanoyl-CoA + CO2, EC 4.1.1.41, 4.1.1.9, 4.1.1.94, 7.2.4.3
   H [mitochondrion] + (S)-Methylmalonyl-CoA [mitochondrion] + 1.46199e-05 Pseudo-metabolite of protein ENSG00000093144 [sMOMENT] + 0.000492661 prot_pool pseudometabolite for unmeasured proteins [autoPACMEN] → CO2 [mitochondrion] + Propanoyl-CoA [mitochondrion] + arm reaction metabolite for splitting of MMCDm [sMOMENT]
   Genes: ECHDC1

2. RE2649M H20 + Propanoyl-CoA  -> Propanoate + CoA + H+, EC 3.1.2.2, 2.3.1.226, 2.3.1.30, 2.3.3.13, 3.1.2.17, 3.1.2.18, 3.1.2.20, 3.1.2.23
   H2O [mitochondrion] + Propanoyl-CoA [mitochondrion] + 0.000185185 Pseudo-metabolite of protein ENSG00000119673 [sMOMENT] + 0.00985519 prot_pool pseudometabolite for unmeasured proteins [autoPACMEN] → H [mitochondrion] + CoA [mitochondrion] + Propanoate [mitochondrion]
   Genes: ACOT2

3. RE2649M H20 + Propanoyl-CoA  -> Propanoate + CoA + H+, EC 3.1.2.2, 2.3.1.226, 2.3.1.30, 2.3.3.13, 3.1.2.17, 3.1.2.18, 3.1.2.20, 3.1.2.23
   H [mitochondrion] + CoA [mitochondrion] + Propanoate [mitochondrion] + 0.000185185 Pseudo-metabolite of protein ENSG00000119673 [sMOMENT] + 0.00985519 prot_pool pseudometabolite for unmeasured proteins [autoPACMEN] → H2O [mitochondrion] + Propanoyl-CoA [mitochondrion]
   Genes: ACOT2

4. MMCDm (S)-Methylmalonyl-CoA --> Propanoyl-CoA + CO2, EC 4.1.1.41, 4.1.1.9, 4.1.1.94, 7.2.4.3
   H [mitochondrion] + (S)-Methylmalonyl-CoA [mitochondrion] + 1.46199e-05 Pseudo-metabolite of protein ENSG00000103150 [sMOMENT] + 0.000804137 prot_pool pseudometabolite for unmeasured proteins [autoPACMEN] → CO2 [mitochondrion] + Propanoyl-CoA [mitochondrion] + arm reaction metabolite for splitting of MMCDm [sMOMENT]
   Genes: MLYCD